# DNA replication - Helicobacter pylori Sat464
KEGG pathway hpt03030
Organism: Helicobacter pylori Sat464 (Prokaryotes > Bacteria > Campylobacterota > Helicobacter)
Genes are placed on KEGG's reference pathway by orthology. The organism may not use every step.
Class: Genetic Information Processing > Replication and repair

Genes
  HPSAT_07470: DNA polymerase III subunit epsilon [K02342; EC 2.7.7.7]
  dnaE (HPSAT_07020): DNA polymerase III subunit alpha [K02337; EC 2.7.7.7]
  HPSAT_03225: DNA polymerase III subunits gamma and tau [K02343; EC 2.7.7.7]
  HPSAT_05930: DNA polymerase III subunit delta' [K02341; EC 2.7.7.7]
  HPSAT_06015: DNA polymerase III subunit delta [K02340; EC 2.7.7.7]
  HPSAT_04260: DNA polymerase III subunit beta [K02338; EC 2.7.7.7]
  HPSAT_06600: replicative DNA helicase [K02314; EC 5.6.2.3]
  dnaG (HPSAT_00055): DNA primase [K02316; EC 2.7.7.101]
  HPSAT_06005: single-stranded DNA-binding protein [K03111]
  rnhA (HPSAT_03475): ribonuclease H [K03469; EC 3.1.26.4]
  rnhB (HPSAT_06400): ribonuclease HII [K03470; EC 3.1.26.4]
  ligA (HPSAT_03725): NAD-dependent DNA ligase LigA [K01972; EC 6.5.1.2]
